bsubtilis (hollowjellyfish0405/GEM-Analysis-gapseq-AlphaGEM-Zebrafish), a genome-scale metabolic model of an organism or community that the file does not name: subsystems with one or two reactions (part 3 of 5)

D-tagatose degradation
- D-Tagatose 1,6-biphosphate <-> Glycerone-phosphate + Glyceraldehyde3-phosphate in the cytosol. D-tagatose 1,6-bisphosphate D-glyceraldehyde-3-phosphate-lyase (glycerone-phosphate-forming) (EC 4.1.2.40), encoded by sp_P13243_P13243 or sp_P42420_P42420.

pyrimidine ribonucleosides salvage III
- H2O + Uridine <-> Uracil + D-Ribose in the cytosol. Uridine ribohydrolase (EC 3.2.2.3), encoded by sp_P17820_P17820.
- H2O + Uridine <-> Uracil + beta-D-Ribofuranose in the cytosol. Uridine ribohydrolase (EC 3.2.2.3), encoded by sp_P17820_P17820.

canavanine biosynthesis
- ATP + Citrulline + L-Aspartate -> PPi + 2 H+ + AMP + L-Argininosuccinate in the cytosol. L-Citrulline:L-aspartate ligase (AMP-forming) (EC 6.3.4.5), encoded by sp_O34347_O34347.
- L-Argininosuccinate <-> Fumarate + L-Arginine in the cytosol. 2-(Nomega-L-arginino)succinate arginine-lyase (fumarate-forming) (EC 4.3.2.1), encoded by sp_O34858_O34858.

lactose degradation III
- H2O + LACT -> D-Glucose + Galactose in the cytosol. Lactose galactohydrolase (EC 3.2.1.23), encoded by sp_O07012_O07012.
- H2O + LACT -> Galactose + ALPHA-D-GLUCOSE in the cytosol. Lactose galactohydrolase (EC 3.2.1.23), encoded by sp_O07012_O07012.

cannabinoid biosynthesis
- ATP + CoA + Butyrate -> PPi + H+ + AMP + Butyryl-CoA in the cytosol. Butanoate:CoA ligase (AMP-forming) (EC 6.2.1.3), encoded by sp_O07610_O07610 or sp_O31826_O31826 or sp_P94547_P94547.

AC-BUT-COATRANS
- Acetate + Butyryl-CoA <-> Acetyl-CoA + Butyrate in the cytosol. Butanoyl-CoA:acetate CoA-transferase (EC 2.8.3.1, 2.8.3.8), encoded by (sp_O34317_O34317 or sp_P42315_P42315) and (sp_O34466_O34466 or sp_P42316_P42316).

myo-inositol degradation II
- NAD + L-Inositol <-> H+ + NADH + 2-Inosose in the cytosol. myo-Inositol:NAD+ 2-oxidoreductase (EC 1.1.1.18), encoded by sp_P26935_P26935.

aldoxime degradation
- H2O + Nicotinamide -> NH3 + Niacin in the cytosol. Nicotinamide amidohydrolase (EC 3.5.1.19), encoded by sp_O06491_O06491.

4-hydroxymandelate degradation
- H2O + NAD + p-Hydroxybenzaldehyde <-> 2 H+ + NADH + 4-Hydroxybenzoate in the cytosol. 4-hydroxybenzaldehyde:NAD+ oxidoreductase (EC 1.2.1.28), encoded by sp_O06478_O06478 or sp_O34660_O34660 or sp_P39634_P39634 or sp_P42236_P42236 or sp_P42412_P42412 or sp_P71016_P71016 or sp_P94358_P94358 or sp_P94391_P94391 or sp_P94428_P94428.
- H2O + NAD + 3-Hydroxybenzaldehyde <-> 2 H+ + NADH + 3-Hydroxybenzoate in the cytosol. 3-hydroxybenzaldehyde:NAD+ oxidoreductase (EC 1.2.1.28), encoded by sp_O06478_O06478 or sp_O34660_O34660 or sp_P39634_P39634 or sp_P42236_P42236 or sp_P42412_P42412 or sp_P71016_P71016 or sp_P94358_P94358 or sp_P94391_P94391 or sp_P94428_P94428.

4-hydroxybenzoate biosynthesis IV (plants)
- H2O + NAD + p-Hydroxybenzaldehyde <-> 2 H+ + NADH + 4-Hydroxybenzoate in the cytosol. 4-hydroxybenzaldehyde:NAD+ oxidoreductase (EC 1.2.1.28), encoded by sp_O06478_O06478 or sp_O34660_O34660 or sp_P39634_P39634 or sp_P42236_P42236 or sp_P42412_P42412 or sp_P71016_P71016 or sp_P94358_P94358 or sp_P94391_P94391 or sp_P94428_P94428.
- H2O + NAD + 3-Hydroxybenzaldehyde <-> 2 H+ + NADH + 3-Hydroxybenzoate in the cytosol. 3-hydroxybenzaldehyde:NAD+ oxidoreductase (EC 1.2.1.28), encoded by sp_O06478_O06478 or sp_O34660_O34660 or sp_P39634_P39634 or sp_P42236_P42236 or sp_P42412_P42412 or sp_P71016_P71016 or sp_P94358_P94358 or sp_P94391_P94391 or sp_P94428_P94428.

phenol degradation II (anaerobic)
- ATP + CoA + 4-Hydroxybenzoate -> PPi + AMP + 4-Hydroxybenzoyl-CoA in the cytosol. 4-Hydroxybenzoate:CoA ligase (AMP-forming) (EC 6.2.1.27), encoded by sp_O07610_O07610.

mevalonate degradation
- HMG-CoA -> Acetyl-CoA + Acetoacetate in the cytosol. (S)-3-hydroxy-3-methylglutaryl-CoA acetoacetate-lyase (acetyl-CoA-forming) (EC 4.1.3.4), encoded by sp_O34873_O34873.
- 3-Hydroxy-3-(4-methylpent-3-en-1-yl)glutaryl-CoA <-> Acetate + 7-Methyl-3-oxo-6-octenoyl-CoA in the cytosol. 3-hydroxy-3-(4-methylpent-3-en-1-yl)glutaryl-CoA acetate-lyase (7-methyl-3-oxooct-6-enoyl-CoA-forming) (EC 4.1.3.4), encoded by sp_O34873_O34873.

L-serine biosynthesis II
- NAD + Glycerate <-> H+ + NADH + Hydroxypyruvate in the cytosol. D-Glycerate:NAD+ 2-oxidoreductase (EC 1.1.1.29), encoded by sp_O32264_O32264 or sp_P35136_P35136.
- NADP + Glycerate <-> H+ + NADPH + Hydroxypyruvate in the cytosol. D-Glycerate:NADP+ 2-oxidoreductase (EC 1.1.1.81), encoded by sp_O32264_O32264.

L-citrulline degradation
- Carbamoylphosphate + Ornithine <-> Phosphate + H+ + Citrulline in the cytosol. Carbamoyl-phosphate:L-ornithine carbamoyltransferase (EC 2.1.3.3), encoded by sp_P18186_P18186.

ARGDEGRAD-PWY2
- Carbamoylphosphate + Ornithine <-> Phosphate + H+ + Citrulline in the cytosol. Carbamoyl-phosphate:L-ornithine carbamoyltransferase (EC 2.1.3.3), encoded by sp_P18186_P18186.

S-methyl-5'-thioadenosine degradation IV
- H2O + 5-Methylthioadenosine <-> Adenine + 5-Methylthio-D-ribose in the cytosol. Methylthioadenosine methylthioribohydrolase (EC 3.2.2.9, 3.2.2.16), encoded by sp_O32028_O32028.

S-methyl-5'-thioadenosine degradation II
- Phosphate + 5-Methylthioadenosine <-> Adenine + methylthioribose-1-phosphate in the cytosol. S-methyl-5'-thioadenosine:phosphate S-methyl-5-thio-alpha-D-ribosyl-transferase (EC 2.4.2.28), encoded by sp_O31726_O31726.
- Phosphate + 5'-Deoxyadenosine -> Adenine + 5-Deoxyribose-1-phosphate in the cytosol. 5-deoxyadenosine phosphorylase (EC 2.4.2.28), encoded by sp_O31726_O31726.

benzoate degradation II (aerobic and anaerobic)
- ATP + CoA + Benzoate -> PPi + H+ + AMP + Benzoyl-CoA in the cytosol. Benzoate:CoA ligase (AMP-forming) (EC 6.2.1.25), encoded by sp_C0SPB0_C0SPB0 or sp_O07610_O07610 or sp_P39062_P39062.

aminopropanol phosphate biosynthesis II
- NAD + L-Threonine -> H+ + NADH + L-2-Amino-acetoacetate in the cytosol. L-Threonine:NAD+ oxidoreductase (EC 1.1.1.103), encoded by sp_O31776_O31776.

UDP-beta-L-arabinose biosynthesis I (from UDP-alpha-D-xylose)
- UDP-L-arabinose <-> UDP-xylose in the cytosol. UDP-L-arabinose 4-epimerase (EC 5.1.3.5), encoded by sp_P55180_P55180.

Rapoport-Luebering glycolytic shunt
- H2O + DPG -> Phosphate + 2 H+ + 3-Phosphoglycerate in the cytosol. 2,3-bisphospho-D-glycerate 2-phosphohydrolase (EC 5.4.2.11, 3.1.3.13), no gene assigned.
- 2-Phospho-D-glycerate <-> 3-Phosphoglycerate in the cytosol. 2-Phospho-D-glycerate 2,3-phosphomutase (EC 5.4.2.12), encoded by sp_P39773_P39773.

D-arabinose degradation II
- ATP + D-Ribulose -> H+ + ADP + D-Ribulose5-phosphate in the cytosol. ATP:D-ribulose 5-phosphotransferase (EC 2.7.1.16), encoded by sp_P94524_P94524.

ribitol degradation
- ATP + D-Ribulose -> H+ + ADP + D-Ribulose5-phosphate in the cytosol. ATP:D-ribulose 5-phosphotransferase (EC 2.7.1.16), encoded by sp_P94524_P94524.

alginate degradation
- ATP + 2-keto-3-deoxygluconate -> H+ + ADP + 2-Keto-3-deoxy-6-phosphogluconate in the cytosol. ATP:2-dehydro-3-deoxy-D-gluconate 6-phosphotransferase (EC 2.7.1.178, 2.7.1.45), encoded by sp_P50845_P50845.
- ATP + 2-keto-3-deoxygluconate -> H+ + ADP + 2-Dehydro-3-deoxy-D-galactonate 6-phosphate in the cytosol. ATP:2-dehydro-3-deoxy-D-gluconate 6-phosphotransferase (EC 2.7.1.178, 2.7.1.45), encoded by sp_P50845_P50845.

2-deoxy-D-glucose 6-phosphate degradation
- NAD + 2-keto-3-deoxygluconate <-> H+ + NADH + 2,5-Diketo-3-deoxy-D-gluconate in the cytosol. 2-Dehydro-3-deoxy-D-gluconate:NAD+ 5-oxidoreductase (EC 1.1.1.125), encoded by sp_P50842_P50842.
- NAD + 2-Deoxy-D-gluconate <-> H+ + NADH + 3-Dehydro-2-deoxy-D-gluconate in the cytosol. 2-deoxy-D-gluconate 3-dehydrogenase (EC 1.1.1.125), encoded by sp_P50842_P50842.

trehalose degradation VI (periplasmic)
- D-Glucose <-> beta-D-Glucose in the cytosol. D-glucose 1-epimerase (EC 5.1.3.3), encoded by sp_P39840_P39840.
- beta D-Galactose <-> Galactose in the cytosol. aldose-1-epimerase (EC 5.1.3.3), encoded by sp_P39840_P39840.

D-arabitol degradation
- ATP + D-Lyxulose -> H+ + ADP + D-Xylulose5-phosphate in the cytosol. ATP:D-xylulose 5-phosphotransferase (EC 2.7.1.17), encoded by sp_P12011_P12011 or sp_P39211_P39211.

xylitol degradation
- NAD + Xylitol <-> H+ + NADH + D-Lyxulose in the cytosol. Xylitol:NAD+ 2-oxidoreductase (D-xylulose-forming) (EC 1.1.1.9), encoded by sp_Q06004_Q06004.
- ATP + D-Lyxulose -> H+ + ADP + D-Xylulose5-phosphate in the cytosol. ATP:D-xylulose 5-phosphotransferase (EC 2.7.1.17), encoded by sp_P12011_P12011 or sp_P39211_P39211.

tetrahydrofolate salvage from 5,10-methenyltetrahydrofolate
- H2O + 5-10-Methenyltetrahydrofolate <-> H+ + 10-Formyltetrahydrofolate in the cytosol. 5,10-Methenyltetrahydrofolate 5-hydrolase(decyclizing) (EC 3.5.4.9), encoded by sp_P54382_P54382.
- 10-Formyltetrahydrofolate + GAR <-> H+ + Tetrahydrofolate + N-Formyl-GAR in the cytosol. 10-Formyltetrahydrofolate:5'-phosphoribosylglycinamide formyltransferase (EC 2.1.2.2), encoded by sp_P12040_P12040.

geranyl diphosphate biosynthesis
- Isopentenyldiphosphate + DMAPP <-> PPi + H+ + Geranyldiphosphate in the cytosol. Dimethylallyl-diphosphate:isopentenyl-diphosphate (EC 2.5.1.1), encoded by sp_P54383_P54383.

trans, trans-farnesyl diphosphate biosynthesis
- Isopentenyldiphosphate + DMAPP <-> PPi + H+ + Geranyldiphosphate in the cytosol. Dimethylallyl-diphosphate:isopentenyl-diphosphate (EC 2.5.1.1), encoded by sp_P54383_P54383.
- Isopentenyldiphosphate + Geranyldiphosphate -> PPi + H+ + Farnesyldiphosphate in the cytosol. Geranyl-diphosphate:isopentenyl-diphosphate geranyltrans-transferase (EC 2.5.1.10), encoded by sp_P54383_P54383.

(3S)-linalool biosynthesis
- Isopentenyldiphosphate + DMAPP <-> PPi + H+ + Geranyldiphosphate in the cytosol. Dimethylallyl-diphosphate:isopentenyl-diphosphate (EC 2.5.1.1), encoded by sp_P54383_P54383.

linalool biosynthesis I
- Isopentenyldiphosphate + DMAPP <-> PPi + H+ + Geranyldiphosphate in the cytosol. Dimethylallyl-diphosphate:isopentenyl-diphosphate (EC 2.5.1.1), encoded by sp_P54383_P54383.

ipsdienol biosynthesis
- Isopentenyldiphosphate + DMAPP <-> PPi + H+ + Geranyldiphosphate in the cytosol. Dimethylallyl-diphosphate:isopentenyl-diphosphate (EC 2.5.1.1), encoded by sp_P54383_P54383.

viridicatumtoxin biosynthesis
- Isopentenyldiphosphate + DMAPP <-> PPi + H+ + Geranyldiphosphate in the cytosol. Dimethylallyl-diphosphate:isopentenyl-diphosphate (EC 2.5.1.1), encoded by sp_P54383_P54383.

(3R)-linalool biosynthesis
- Isopentenyldiphosphate + DMAPP <-> PPi + H+ + Geranyldiphosphate in the cytosol. Dimethylallyl-diphosphate:isopentenyl-diphosphate (EC 2.5.1.1), encoded by sp_P54383_P54383.

taurine degradation III
- 2-Oxoglutarate + Taurine -> L-Glutamate + Sulfoacetaldehyde in the cytosol. Taurine:2-oxoglutarate aminotransferase (EC 2.6.1.55), encoded by sp_O34662_O34662 or sp_P33189_P33189.

bacilysin biosynthesis
- Chorismate -> Prephenate in the cytosol. Chorismate pyruvatemutase (EC 5.4.99.5), encoded by sp_P45744_P45744.

4-aminobenzoate biosynthesis
- L-Glutamine + Chorismate <-> L-Glutamate + ADC in the cytosol. chorismate:L-glutamine aminotransferase (EC 2.6.1.85, 6.3.5.8), encoded by (sp_P03963_P03963 or sp_P28820_P28820) and sp_P28819_P28819.
- ADC -> H+ + Pyruvate + ABEE in the cytosol. 4-amino-4-deoxychorismate pyruvate-lyase (EC 4.1.3.38), encoded by sp_P28821_P28821.

chloramphenicol biosynthesis
- L-Glutamine + Chorismate <-> L-Glutamate + ADC in the cytosol. chorismate:L-glutamine aminotransferase (EC 2.6.1.85, 6.3.5.8), encoded by (sp_P03963_P03963 or sp_P28820_P28820) and sp_P28819_P28819.

salicylate biosynthesis I
- Chorismate <-> Isochorismate in the cytosol. Chorismate hydroxymutase (EC 5.4.4.2), encoded by sp_P45744_P45744.

salicylate biosynthesis II
- Chorismate <-> Isochorismate in the cytosol. Chorismate hydroxymutase (EC 5.4.4.2), encoded by sp_P45744_P45744.

3-dimethylallyl-4-hydroxybenzoate biosynthesis
- NAD + Prephenate -> CO2 + NADH + p-hydroxyphenylpyruvate in the cytosol. Prephenate:NAD+ oxidoreductase(decarboxylating) (EC 1.3.1.12), encoded by sp_P20692_P20692.

L-carnitine biosynthesis
- H2O + NAD + D-Lactaldehyde -> 2 H+ + NADH + D-Lactate in the cytosol. (R)-Lactaldehyde:NAD+ 2-oxidoreductase (EC 1.2.1.47), encoded by sp_O06478_O06478 or sp_O34660_O34660 or sp_P39634_P39634 or sp_P42236_P42236 or sp_P42412_P42412 or sp_P71016_P71016 or sp_P94358_P94358 or sp_P94391_P94391 or sp_P94428_P94428.
- H2O + NAD + 4-Trimethylammoniobutanal <-> 2 H+ + NADH + gamma-butyrobetaine in the cytosol. 4-Trimethylammoniobutanal:NAD+ 1-oxidoreductase (EC 1.2.1.47), encoded by sp_O06478_O06478 or sp_O34660_O34660 or sp_P39616_P39616 or sp_P39634_P39634 or sp_P42236_P42236 or sp_P42412_P42412 or sp_P46329_P46329 or sp_P71016_P71016 or sp_P94358_P94358 or sp_P94391_P94391 or sp_P94428_P94428.

D-gluconate degradation
- ATP + GLCN -> H+ + ADP + 6-Phospho-D-gluconate in the cytosol. ATP:D-Gluconate 6-phosphotransferase (EC 2.7.1.12), encoded by sp_P12011_P12011 or sp_P39211_P39211.

L-idonate degradation
- ATP + GLCN -> H+ + ADP + 6-Phospho-D-gluconate in the cytosol. ATP:D-Gluconate 6-phosphotransferase (EC 2.7.1.12), encoded by sp_P12011_P12011 or sp_P39211_P39211.

caffeine degradation III (bacteria, via demethylation)
- H2O + NAD + HYXN <-> H+ + NADH + XAN in the cytosol. hypoxanthine:NAD+ oxidoreductase (EC 1.17.1.4, 1.1.1.204), encoded by sp_O32144_O32144 and sp_O32147_O32147.
- H2O + NAD + XAN <-> H+ + NADH + Urate in the cytosol. xanthine:NAD+ oxidoreductase (EC 1.17.1.4, 1.1.1.204), encoded by sp_O32144_O32144 and sp_O32147_O32147.

theophylline degradation
- H2O + NAD + HYXN <-> H+ + NADH + XAN in the cytosol. hypoxanthine:NAD+ oxidoreductase (EC 1.17.1.4, 1.1.1.204), encoded by sp_O32144_O32144 and sp_O32147_O32147.
- H2O + NAD + XAN <-> H+ + NADH + Urate in the cytosol. xanthine:NAD+ oxidoreductase (EC 1.17.1.4, 1.1.1.204), encoded by sp_O32144_O32144 and sp_O32147_O32147.

3-dehydroquinate biosynthesis I
- H2O + Phosphoenolpyruvate + D-Erythrose4-phosphate -> Phosphate + DAHP in the cytosol. Phosphoenolpyruvate:D-erythrose-4-phosphate C-(1-carboxyvinyl)transferase (phosphate hydrolysing, 2-carboxy-2-oxoethyl-forming) (EC 2.5.1.54, 4.1.2.15), encoded by sp_P39912_P39912.
- DAHP -> Phosphate + 5-Dehydroquinate in the cytosol. 2-Dehydro-3-deoxy-D-arabino-heptonate 7-phosphate phosphate-lyase (cyclyzing) (EC 4.2.3.4, 4.6.1.3), encoded by sp_P31102_P31102.

androgen biosynthesis
- NADP + Testosterone <-> H+ + NADPH + Androstenedione in the cytosol. Testosterone:NADP+ 17-oxidoreductase (EC 1.1.1.64), encoded by sp_O32210_O32210 or sp_O34678_O34678.

testosterone and androsterone degradation to androstendione
- NADP + Testosterone <-> H+ + NADPH + Androstenedione in the cytosol. Testosterone:NADP+ 17-oxidoreductase (EC 1.1.1.64), encoded by sp_O32210_O32210 or sp_O34678_O34678.

backdoor pathway of androgen biosynthesis
- NADP + Testosterone <-> H+ + NADPH + Androstenedione in the cytosol. Testosterone:NADP+ 17-oxidoreductase (EC 1.1.1.64), encoded by sp_O32210_O32210 or sp_O34678_O34678.

11-oxyandrogens biosynthesis
- NADP + Testosterone <-> H+ + NADPH + Androstenedione in the cytosol. Testosterone:NADP+ 17-oxidoreductase (EC 1.1.1.64), encoded by sp_O32210_O32210 or sp_O34678_O34678.

propanoyl CoA degradation I
- ATP + H2CO3 + Propionyl-CoA -> Phosphate + H+ + ADP + D-methylmalonyl-CoA in the cytosol. Propanoyl-CoA:carbon-dioxide ligase (ADP-forming) (EC 6.4.1.3), encoded by sp_O31825_O31825 or sp_P54541_P54541.
- 4 H+ + ATP + H2CO3 + Butyryl-CoA -> Phosphate + ADP + Ethylmalonyl-CoA in the cytosol. butanoyl-CoA:carbon-dioxide ligase (ADP-forming) (EC 6.4.1.3), encoded by sp_O31825_O31825 or sp_P54541_P54541.

L-arginine degradation XI
- H2O + 4-Guanidinobutanoate -> Urea + GABA in the cytosol. 4-Guanidinobutanoate amidinohydrolase (EC 3.5.3.7), no gene assigned.

L-arginine degradation XII
- H2O + 4-Guanidinobutanoate -> Urea + GABA in the cytosol. 4-Guanidinobutanoate amidinohydrolase (EC 3.5.3.7), no gene assigned.
- H+ + 2-Oxo-5-guanidinopentanoate -> CO2 + 4-Guanidinobutanal in the cytosol. 2-oxo-5-Guanidinopentanoate carboxy-lyase (EC 4.1.1.75), encoded by sp_P37251_P37251.

methyl phomopsenoate biosynthesis
- Isopentenyldiphosphate + Geranyldiphosphate -> PPi + H+ + Farnesyldiphosphate in the cytosol. Geranyl-diphosphate:isopentenyl-diphosphate geranyltrans-transferase (EC 2.5.1.10), encoded by sp_P54383_P54383.
- Isopentenyldiphosphate + Farnesyldiphosphate -> PPi + H+ + Geranylgeranyl diphosphate in the cytosol. trans,trans-Farnesyl-diphosphate:isopentenyl-diphosphate farnesyltranstransferase (EC 2.5.1.29), encoded by sp_P54383_P54383.

geranylgeranyl diphosphate biosynthesis
- Isopentenyldiphosphate + Farnesyldiphosphate -> PPi + H+ + Geranylgeranyl diphosphate in the cytosol. trans,trans-Farnesyl-diphosphate:isopentenyl-diphosphate farnesyltranstransferase (EC 2.5.1.29), encoded by sp_P54383_P54383.

fusicoccin A biosynthesis
- Isopentenyldiphosphate + Farnesyldiphosphate -> PPi + H+ + Geranylgeranyl diphosphate in the cytosol. trans,trans-Farnesyl-diphosphate:isopentenyl-diphosphate farnesyltranstransferase (EC 2.5.1.29), encoded by sp_P54383_P54383.

plaunotol biosynthesis
- Isopentenyldiphosphate + Farnesyldiphosphate -> PPi + H+ + Geranylgeranyl diphosphate in the cytosol. trans,trans-Farnesyl-diphosphate:isopentenyl-diphosphate farnesyltranstransferase (EC 2.5.1.29), encoded by sp_P54383_P54383.

paspaline biosynthesis
- Isopentenyldiphosphate + Farnesyldiphosphate -> PPi + H+ + Geranylgeranyl diphosphate in the cytosol. trans,trans-Farnesyl-diphosphate:isopentenyl-diphosphate farnesyltranstransferase (EC 2.5.1.29), encoded by sp_P54383_P54383.

brassicicene C biosynthesis
- Isopentenyldiphosphate + Farnesyldiphosphate -> PPi + H+ + Geranylgeranyl diphosphate in the cytosol. trans,trans-Farnesyl-diphosphate:isopentenyl-diphosphate farnesyltranstransferase (EC 2.5.1.29), encoded by sp_P54383_P54383.

ophiobolin F biosynthesis
- Isopentenyldiphosphate + Farnesyldiphosphate -> PPi + H+ + Geranylgeranyl diphosphate in the cytosol. trans,trans-Farnesyl-diphosphate:isopentenyl-diphosphate farnesyltranstransferase (EC 2.5.1.29), encoded by sp_P54383_P54383.

fructose degradation
- ATP + D-fructose-1-phosphate -> H+ + ADP + D-fructose-1,6-bisphosphate in the cytosol. ATP:D-fructose-1-phosphate 6-phosphotransferase (EC 2.7.1.56), encoded by sp_O31714_O31714.
- ATP + D-Tagatose 6-phosphate -> H+ + ADP + D-Tagatose 1,6-biphosphate in the cytosol. ATP:D-tagatose-6-phosphate 1-phosphotransferase (EC 2.7.1.11), encoded by sp_O31714_O31714 or sp_O34529_O34529.

rosmarinic acid biosynthesis II
- 2-Oxoglutarate + L-Dopa <-> L-Glutamate + 3-(3,4-Dihydroxyphenyl)pyruvate in the cytosol. 3,4-Dihydroxy-L-phenylalanine:2-oxoglutarate aminotransferase (EC 2.6.1.49), encoded by sp_O06478_O06478 or sp_O34660_O34660 or sp_P39634_P39634 or sp_P42236_P42236 or sp_P42412_P42412 or sp_P71016_P71016 or sp_P94358_P94358 or sp_P94391_P94391 or sp_P94428_P94428.

(S)-reticuline biosynthesis II
- 2-Oxoglutarate + L-Dopa <-> L-Glutamate + 3-(3,4-Dihydroxyphenyl)pyruvate in the cytosol. 3,4-Dihydroxy-L-phenylalanine:2-oxoglutarate aminotransferase (EC 2.6.1.49), encoded by sp_O06478_O06478 or sp_O34660_O34660 or sp_P39634_P39634 or sp_P42236_P42236 or sp_P42412_P42412 or sp_P71016_P71016 or sp_P94358_P94358 or sp_P94391_P94391 or sp_P94428_P94428.

ferrichrome A biosynthesis
- HMG-CoA <-> H2O + 3-Methylglutaconyl-CoA in the cytosol. (S)-3-Hydroxy-3-methylglutaryl-CoA hydro-lyase (trans-3-methylglutaconyl-CoA-forming) (EC 4.2.1.18), encoded by sp_O34893_O34893.

base-degraded thiamine salvage
- H2O + Thiamin -> H+ + Toxopyrimidine + 4-Methyl-5--2-hydroxyethyl-thiazole in the cytosol. Thiamin hydrolase (EC 3.5.99.2), encoded by sp_P25052_P25052.

rutin degradation
- H+ + O2 + Quercetin <-> CO + 2-Protocatechoylphloroglucinolcarboxylate in the cytosol. quercetin:oxygen 2,3-oxidoreductase (decyclizing) (EC 1.13.11.24), encoded by sp_P42106_P42106.

N-methyl-Δ1-pyrrolinium cation biosynthesis
- H2O + O2 + Tryptamine -> H2O2 + NH3 + Indoleacetaldehyde in the cytosol. Tryptamine:oxygen oxidoreductase(deaminating)(flavin-containing) (EC 1.4.3.21, 1.4.3.4, 1.4.3.9), encoded by sp_O34363_O34363.

chlorogenic acid biosynthesis I
- ATP + CoA + Ferulate -> PPi + H+ + AMP + Feruloyl-CoA in the cytosol. Ferulate:CoA ligase (AMP-forming) (EC 6.2.1.34), encoded by sp_O31826_O31826 or sp_P23971_P23971 or sp_P96575_P96575.

chlorogenic acid biosynthesis II
- ATP + CoA + Ferulate -> PPi + H+ + AMP + Feruloyl-CoA in the cytosol. Ferulate:CoA ligase (AMP-forming) (EC 6.2.1.34), encoded by sp_O31826_O31826 or sp_P23971_P23971 or sp_P96575_P96575.

phaselate biosynthesis
- ATP + CoA + Ferulate -> PPi + H+ + AMP + Feruloyl-CoA in the cytosol. Ferulate:CoA ligase (AMP-forming) (EC 6.2.1.34), encoded by sp_O31826_O31826 or sp_P23971_P23971 or sp_P96575_P96575.

ferulate degradation
- ATP + CoA + Ferulate -> PPi + H+ + AMP + Feruloyl-CoA in the cytosol. Ferulate:CoA ligase (AMP-forming) (EC 6.2.1.34), encoded by sp_O31826_O31826 or sp_P23971_P23971 or sp_P96575_P96575.

curcuminoid biosynthesis
- ATP + CoA + Ferulate -> PPi + H+ + AMP + Feruloyl-CoA in the cytosol. Ferulate:CoA ligase (AMP-forming) (EC 6.2.1.34), encoded by sp_O31826_O31826 or sp_P23971_P23971 or sp_P96575_P96575.

caffeoylglucarate biosynthesis
- ATP + CoA + Ferulate -> PPi + H+ + AMP + Feruloyl-CoA in the cytosol. Ferulate:CoA ligase (AMP-forming) (EC 6.2.1.34), encoded by sp_O31826_O31826 or sp_P23971_P23971 or sp_P96575_P96575.

umbelliferone biosynthesis
- ATP + CoA + Ferulate -> PPi + H+ + AMP + Feruloyl-CoA in the cytosol. Ferulate:CoA ligase (AMP-forming) (EC 6.2.1.34), encoded by sp_O31826_O31826 or sp_P23971_P23971 or sp_P96575_P96575.

hydroxycinnamate sugar acid ester biosynthesis
- ATP + CoA + Ferulate -> PPi + H+ + AMP + Feruloyl-CoA in the cytosol. Ferulate:CoA ligase (AMP-forming) (EC 6.2.1.34), encoded by sp_O31826_O31826 or sp_P23971_P23971 or sp_P96575_P96575.

Amaryllidacea alkaloids biosynthesis
- ATP + CoA + Ferulate -> PPi + H+ + AMP + Feruloyl-CoA in the cytosol. Ferulate:CoA ligase (AMP-forming) (EC 6.2.1.34), encoded by sp_O31826_O31826 or sp_P23971_P23971 or sp_P96575_P96575.

methylglyoxal degradation II
- H+ + NADPH + 2-Oxopropanal -> NADP + L-Lactaldehyde in the cytosol. (S)-Lactaldehyde:NADP+ oxidoreductase (EC 1.1.1.283), encoded by sp_O32210_O32210 or sp_O34678_O34678.

L-lysine degradation III
- 2-Oxoglutarate + 5-Aminopentanoate <-> L-Glutamate + 5-Oxopentanoate in the cytosol. 5-Aminopentanoate:2-oxoglutarate aminotransferase (EC 2.6.1.48), encoded by sp_P36839_P36839 or sp_P94427_P94427.
- H2O + NAD + 5-Oxopentanoate <-> 2 H+ + NADH + Glutarate in the cytosol. glutarate-semialdehyde:NAD+ oxidoreductase (EC 1.2.1.20), encoded by sp_O06478_O06478 or sp_O34660_O34660 or sp_P39634_P39634 or sp_P42236_P42236 or sp_P42412_P42412 or sp_P71016_P71016 or sp_P94358_P94358 or sp_P94391_P94391 or sp_P94428_P94428.

L-lysine degradation IV
- 2-Oxoglutarate + 5-Aminopentanoate <-> L-Glutamate + 5-Oxopentanoate in the cytosol. 5-Aminopentanoate:2-oxoglutarate aminotransferase (EC 2.6.1.48), encoded by sp_P36839_P36839 or sp_P94427_P94427.
- H2O + NAD + 5-Oxopentanoate <-> 2 H+ + NADH + Glutarate in the cytosol. glutarate-semialdehyde:NAD+ oxidoreductase (EC 1.2.1.20), encoded by sp_O06478_O06478 or sp_O34660_O34660 or sp_P39634_P39634 or sp_P42236_P42236 or sp_P42412_P42412 or sp_P71016_P71016 or sp_P94358_P94358 or sp_P94391_P94391 or sp_P94428_P94428.

gossypol biosynthesis
- Farnesyldiphosphate -> PPi + H+ + (+)-delta-Cadinene in the cytosol. 2-trans,6-trans-Farnesyl-diphosphate diphosphate-lyase (cyclizing, (+)-delta-cadinene-forming) (EC 4.2.3.13, 4.6.1.11), encoded by sp_O34707_O34707.
- 2 H2O + 4 Semidione -> O2 + 4 Benzenediol in the cytosol. Benzenediol:oxygen oxidoreductase (EC 1.10.3.2), encoded by sp_P07788_P07788.

lacinilene C biosynthesis
- Farnesyldiphosphate -> PPi + H+ + (+)-delta-Cadinene in the cytosol. 2-trans,6-trans-Farnesyl-diphosphate diphosphate-lyase (cyclizing, (+)-delta-cadinene-forming) (EC 4.2.3.13, 4.6.1.11), encoded by sp_O34707_O34707.

dTDP-D-forosamine biosynthesis
- Glucose-1-phosphate + TTP <-> PPi + dTDPglucose in the cytosol. dTTP:alpha-D-glucose-1-phosphate thymidylyltransferase (EC 2.7.7.24), encoded by sp_P39629_P39629.
- dTDPglucose -> H2O + dTDP-4-oxo-6-deoxy-D-glucose in the cytosol. dTDPglucose 4,6-hydro-lyase (EC 4.2.1.46), encoded by sp_P39630_P39630.

dTDP-D-desosamine biosynthesis
- Glucose-1-phosphate + TTP <-> PPi + dTDPglucose in the cytosol. dTTP:alpha-D-glucose-1-phosphate thymidylyltransferase (EC 2.7.7.24), encoded by sp_P39629_P39629.
- dTDPglucose -> H2O + dTDP-4-oxo-6-deoxy-D-glucose in the cytosol. dTDPglucose 4,6-hydro-lyase (EC 4.2.1.46), encoded by sp_P39630_P39630.

dTDP-3-acetamido-alpha-D-fucose biosynthesis
- Glucose-1-phosphate + TTP <-> PPi + dTDPglucose in the cytosol. dTTP:alpha-D-glucose-1-phosphate thymidylyltransferase (EC 2.7.7.24), encoded by sp_P39629_P39629.
- dTDPglucose -> H2O + dTDP-4-oxo-6-deoxy-D-glucose in the cytosol. dTDPglucose 4,6-hydro-lyase (EC 4.2.1.46), encoded by sp_P39630_P39630.

dTDP-D-olivose, dTDP-D-oliose and dTDP-D-mycarose biosynthesis
- Glucose-1-phosphate + TTP <-> PPi + dTDPglucose in the cytosol. dTTP:alpha-D-glucose-1-phosphate thymidylyltransferase (EC 2.7.7.24), encoded by sp_P39629_P39629.
- dTDPglucose -> H2O + dTDP-4-oxo-6-deoxy-D-glucose in the cytosol. dTDPglucose 4,6-hydro-lyase (EC 4.2.1.46), encoded by sp_P39630_P39630.

dTDP-L-olivose biosynthesis
- Glucose-1-phosphate + TTP <-> PPi + dTDPglucose in the cytosol. dTTP:alpha-D-glucose-1-phosphate thymidylyltransferase (EC 2.7.7.24), encoded by sp_P39629_P39629.
- dTDPglucose -> H2O + dTDP-4-oxo-6-deoxy-D-glucose in the cytosol. dTDPglucose 4,6-hydro-lyase (EC 4.2.1.46), encoded by sp_P39630_P39630.

dTDP-L-mycarose biosynthesis
- Glucose-1-phosphate + TTP <-> PPi + dTDPglucose in the cytosol. dTTP:alpha-D-glucose-1-phosphate thymidylyltransferase (EC 2.7.7.24), encoded by sp_P39629_P39629.
- dTDPglucose -> H2O + dTDP-4-oxo-6-deoxy-D-glucose in the cytosol. dTDPglucose 4,6-hydro-lyase (EC 4.2.1.46), encoded by sp_P39630_P39630.

dTDP-L-megosamine biosynthesis
- Glucose-1-phosphate + TTP <-> PPi + dTDPglucose in the cytosol. dTTP:alpha-D-glucose-1-phosphate thymidylyltransferase (EC 2.7.7.24), encoded by sp_P39629_P39629.
- dTDPglucose -> H2O + dTDP-4-oxo-6-deoxy-D-glucose in the cytosol. dTDPglucose 4,6-hydro-lyase (EC 4.2.1.46), encoded by sp_P39630_P39630.

dTDP-D-beta-fucofuranose biosynthesis
- Glucose-1-phosphate + TTP <-> PPi + dTDPglucose in the cytosol. dTTP:alpha-D-glucose-1-phosphate thymidylyltransferase (EC 2.7.7.24), encoded by sp_P39629_P39629.
- dTDPglucose -> H2O + dTDP-4-oxo-6-deoxy-D-glucose in the cytosol. dTDPglucose 4,6-hydro-lyase (EC 4.2.1.46), encoded by sp_P39630_P39630.

dTDP-N-acetylthomosamine biosynthesis
- Glucose-1-phosphate + TTP <-> PPi + dTDPglucose in the cytosol. dTTP:alpha-D-glucose-1-phosphate thymidylyltransferase (EC 2.7.7.24), encoded by sp_P39629_P39629.
- dTDPglucose -> H2O + dTDP-4-oxo-6-deoxy-D-glucose in the cytosol. dTDPglucose 4,6-hydro-lyase (EC 4.2.1.46), encoded by sp_P39630_P39630.

dTDP-N-acetylviosamine biosynthesis
- Glucose-1-phosphate + TTP <-> PPi + dTDPglucose in the cytosol. dTTP:alpha-D-glucose-1-phosphate thymidylyltransferase (EC 2.7.7.24), encoded by sp_P39629_P39629.
- dTDPglucose -> H2O + dTDP-4-oxo-6-deoxy-D-glucose in the cytosol. dTDPglucose 4,6-hydro-lyase (EC 4.2.1.46), encoded by sp_P39630_P39630.

dTDP-6-deoxy-alpha-D-allose biosynthesis
- Glucose-1-phosphate + TTP <-> PPi + dTDPglucose in the cytosol. dTTP:alpha-D-glucose-1-phosphate thymidylyltransferase (EC 2.7.7.24), encoded by sp_P39629_P39629.
- dTDPglucose -> H2O + dTDP-4-oxo-6-deoxy-D-glucose in the cytosol. dTDPglucose 4,6-hydro-lyase (EC 4.2.1.46), encoded by sp_P39630_P39630.

dTDP-beta-L-4-epi-vancosamine biosynthesis
- Glucose-1-phosphate + TTP <-> PPi + dTDPglucose in the cytosol. dTTP:alpha-D-glucose-1-phosphate thymidylyltransferase (EC 2.7.7.24), encoded by sp_P39629_P39629.
- dTDPglucose -> H2O + dTDP-4-oxo-6-deoxy-D-glucose in the cytosol. dTDPglucose 4,6-hydro-lyase (EC 4.2.1.46), encoded by sp_P39630_P39630.

dTDP-beta-L-digitoxose biosynthesis
- Glucose-1-phosphate + TTP <-> PPi + dTDPglucose in the cytosol. dTTP:alpha-D-glucose-1-phosphate thymidylyltransferase (EC 2.7.7.24), encoded by sp_P39629_P39629.
- dTDPglucose -> H2O + dTDP-4-oxo-6-deoxy-D-glucose in the cytosol. dTDPglucose 4,6-hydro-lyase (EC 4.2.1.46), encoded by sp_P39630_P39630.

dTDP-D-ravidosamine and dTDP-4-acetyl-D-ravidosamine biosynthesis
- Glucose-1-phosphate + TTP <-> PPi + dTDPglucose in the cytosol. dTTP:alpha-D-glucose-1-phosphate thymidylyltransferase (EC 2.7.7.24), encoded by sp_P39629_P39629.
- dTDPglucose -> H2O + dTDP-4-oxo-6-deoxy-D-glucose in the cytosol. dTDPglucose 4,6-hydro-lyase (EC 4.2.1.46), encoded by sp_P39630_P39630.

DIBOA-glucoside biosynthesis
- Indoleglycerol phosphate <-> indol + Glyceraldehyde3-phosphate in the cytosol. (1S,2R)-1-C-(indol-3-yl)glycerol 3-phosphate D-glyceraldehyde-3-phosphate-lyase (EC 4.2.1.20), encoded by sp_P07600_P07600 and sp_P07601_P07601.

glycerol degradation III
- H+ + NADH + Propanal <-> NAD + Optal in the cytosol. Propane-1,3-diol:NAD+ 1-oxidoreductase (EC 1.1.1.202), encoded by sp_C0SPA5_C0SPA5 or sp_P71017_P71017.
- NAD + 1,3-Propanediol <-> H+ + NADH + 3-Hydroxypropanal in the cytosol. propane-1,3-diol:NAD+ 1-oxidoreductase (EC 1.1.1.202), encoded by sp_P71017_P71017.

quinate degradation II
- NADP + Shikimate <-> H+ + NADPH + 3-Dehydroshikimate in the cytosol. Shikimate:NADP+ 3-oxidoreductase (EC 1.1.1.25), encoded by sp_P54374_P54374.
- 5-Dehydroquinate -> H2O + 3-Dehydroshikimate in the cytosol. 3-Dehydroquinate hydro-lyase (EC 4.2.1.10), encoded by sp_P35146_P35146.

D-xylose degradation VI
- D-Xylonate -> H2O + 2-Dehydro-3-deoxy-D-xylonate in the cytosol. D-Xylonate hydro-lyase (EC 4.2.1.82), encoded by sp_P51785_P51785.

L-arabinose degradation V
- L-Arabinonate -> H2O + 2-Dehydro-3-deoxy-L-pentonate in the cytosol. L-Arabinonate hydro-lyase (EC 4.2.1.25), encoded by sp_P51785_P51785.

phenylethylamine degradation II
- H2O + NAD + alpha-Tolualdehyde <-> H+ + NADH + PACT in the cytosol. Phenylacetaldehyde:NAD+ oxidoreductase (EC 1.2.1.39), encoded by sp_O06478_O06478 or sp_O34660_O34660 or sp_P39634_P39634 or sp_P42236_P42236 or sp_P42412_P42412 or sp_P71016_P71016 or sp_P94358_P94358 or sp_P94391_P94391 or sp_P94428_P94428.

styrene degradation
- H2O + NAD + alpha-Tolualdehyde <-> H+ + NADH + PACT in the cytosol. Phenylacetaldehyde:NAD+ oxidoreductase (EC 1.2.1.39), encoded by sp_O06478_O06478 or sp_O34660_O34660 or sp_P39634_P39634 or sp_P42236_P42236 or sp_P42412_P42412 or sp_P71016_P71016 or sp_P94358_P94358 or sp_P94391_P94391 or sp_P94428_P94428.

phenylethanol degradation
- H2O + NAD + alpha-Tolualdehyde <-> H+ + NADH + PACT in the cytosol. Phenylacetaldehyde:NAD+ oxidoreductase (EC 1.2.1.39), encoded by sp_O06478_O06478 or sp_O34660_O34660 or sp_P39634_P39634 or sp_P42236_P42236 or sp_P42412_P42412 or sp_P71016_P71016 or sp_P94358_P94358 or sp_P94391_P94391 or sp_P94428_P94428.

glycine betaine biosynthesis I (Gram-negative bacteria)
- H2O + NAD + Betaine aldehyde -> 2 H+ + NADH + BET in the cytosol. p-cumic alcohol:NAD+ oxidoreductase (EC 1.2.1.8), encoded by sp_O06478_O06478 or sp_O34660_O34660 or sp_P39634_P39634 or sp_P42236_P42236 or sp_P42412_P42412 or sp_P71016_P71016 or sp_P94358_P94358 or sp_P94391_P94391 or sp_P94428_P94428.
- H2O + NADP + Betaine aldehyde <-> 2 H+ + NADPH + BET in the cytosol. p-Cumic alcohol:NADP+ oxidoreductase (EC 1.2.1.8), encoded by sp_O06478_O06478 or sp_O34660_O34660 or sp_P39634_P39634 or sp_P42236_P42236 or sp_P42412_P42412 or sp_P71016_P71016 or sp_P94358_P94358 or sp_P94391_P94391 or sp_P94428_P94428.

choline degradation I
- H2O + NAD + Betaine aldehyde -> 2 H+ + NADH + BET in the cytosol. p-cumic alcohol:NAD+ oxidoreductase (EC 1.2.1.8), encoded by sp_O06478_O06478 or sp_O34660_O34660 or sp_P39634_P39634 or sp_P42236_P42236 or sp_P42412_P42412 or sp_P71016_P71016 or sp_P94358_P94358 or sp_P94391_P94391 or sp_P94428_P94428.
- H2O + NADP + Betaine aldehyde <-> 2 H+ + NADPH + BET in the cytosol. p-Cumic alcohol:NADP+ oxidoreductase (EC 1.2.1.8), encoded by sp_O06478_O06478 or sp_O34660_O34660 or sp_P39634_P39634 or sp_P42236_P42236 or sp_P42412_P42412 or sp_P71016_P71016 or sp_P94358_P94358 or sp_P94391_P94391 or sp_P94428_P94428.

glycine betaine biosynthesis III (plants)
- H2O + NAD + Betaine aldehyde -> 2 H+ + NADH + BET in the cytosol. p-cumic alcohol:NAD+ oxidoreductase (EC 1.2.1.8), encoded by sp_O06478_O06478 or sp_O34660_O34660 or sp_P39634_P39634 or sp_P42236_P42236 or sp_P42412_P42412 or sp_P71016_P71016 or sp_P94358_P94358 or sp_P94391_P94391 or sp_P94428_P94428.
- H2O + NADP + Betaine aldehyde <-> 2 H+ + NADPH + BET in the cytosol. p-Cumic alcohol:NADP+ oxidoreductase (EC 1.2.1.8), encoded by sp_O06478_O06478 or sp_O34660_O34660 or sp_P39634_P39634 or sp_P42236_P42236 or sp_P42412_P42412 or sp_P71016_P71016 or sp_P94358_P94358 or sp_P94391_P94391 or sp_P94428_P94428.

glycine betaine biosynthesis II (Gram-positive bacteria)
- H2O + NAD + Betaine aldehyde -> 2 H+ + NADH + BET in the cytosol. p-cumic alcohol:NAD+ oxidoreductase (EC 1.2.1.8), encoded by sp_O06478_O06478 or sp_O34660_O34660 or sp_P39634_P39634 or sp_P42236_P42236 or sp_P42412_P42412 or sp_P71016_P71016 or sp_P94358_P94358 or sp_P94391_P94391 or sp_P94428_P94428.
- H2O + NADP + Betaine aldehyde <-> 2 H+ + NADPH + BET in the cytosol. p-Cumic alcohol:NADP+ oxidoreductase (EC 1.2.1.8), encoded by sp_O06478_O06478 or sp_O34660_O34660 or sp_P39634_P39634 or sp_P42236_P42236 or sp_P42412_P42412 or sp_P71016_P71016 or sp_P94358_P94358 or sp_P94391_P94391 or sp_P94428_P94428.

beta-alanine biosynthesis IV
- H2O + NAD + Betaine aldehyde -> 2 H+ + NADH + BET in the cytosol. p-cumic alcohol:NAD+ oxidoreductase (EC 1.2.1.8), encoded by sp_O06478_O06478 or sp_O34660_O34660 or sp_P39634_P39634 or sp_P42236_P42236 or sp_P42412_P42412 or sp_P71016_P71016 or sp_P94358_P94358 or sp_P94391_P94391 or sp_P94428_P94428.
- H2O + NADP + Betaine aldehyde <-> 2 H+ + NADPH + BET in the cytosol. p-Cumic alcohol:NADP+ oxidoreductase (EC 1.2.1.8), encoded by sp_O06478_O06478 or sp_O34660_O34660 or sp_P39634_P39634 or sp_P42236_P42236 or sp_P42412_P42412 or sp_P71016_P71016 or sp_P94358_P94358 or sp_P94391_P94391 or sp_P94428_P94428.

dimethylsulfoniopropanoate biosynthesis I (Wollastonia)
- H2O + NAD + Betaine aldehyde -> 2 H+ + NADH + BET in the cytosol. p-cumic alcohol:NAD+ oxidoreductase (EC 1.2.1.8), encoded by sp_O06478_O06478 or sp_O34660_O34660 or sp_P39634_P39634 or sp_P42236_P42236 or sp_P42412_P42412 or sp_P71016_P71016 or sp_P94358_P94358 or sp_P94391_P94391 or sp_P94428_P94428.
- H2O + NADP + Betaine aldehyde <-> 2 H+ + NADPH + BET in the cytosol. p-Cumic alcohol:NADP+ oxidoreductase (EC 1.2.1.8), encoded by sp_O06478_O06478 or sp_O34660_O34660 or sp_P39634_P39634 or sp_P42236_P42236 or sp_P42412_P42412 or sp_P71016_P71016 or sp_P94358_P94358 or sp_P94391_P94391 or sp_P94428_P94428.

dimethylsulfoniopropanoate biosynthesis II (Spartina)
- H2O + NAD + Betaine aldehyde -> 2 H+ + NADH + BET in the cytosol. p-cumic alcohol:NAD+ oxidoreductase (EC 1.2.1.8), encoded by sp_O06478_O06478 or sp_O34660_O34660 or sp_P39634_P39634 or sp_P42236_P42236 or sp_P42412_P42412 or sp_P71016_P71016 or sp_P94358_P94358 or sp_P94391_P94391 or sp_P94428_P94428.
- H2O + NADP + Betaine aldehyde <-> 2 H+ + NADPH + BET in the cytosol. p-Cumic alcohol:NADP+ oxidoreductase (EC 1.2.1.8), encoded by sp_O06478_O06478 or sp_O34660_O34660 or sp_P39634_P39634 or sp_P42236_P42236 or sp_P42412_P42412 or sp_P71016_P71016 or sp_P94358_P94358 or sp_P94391_P94391 or sp_P94428_P94428.